2022527.0 (lanl/friendlyNets): Biotin metabolism
Organism: Prevotella sp. 885
4 reactions and 1 gene.
The model file names no subsystems; reactions are grouped by the subsystem or pathway that their identifiers have in BiGG, VMH, KEGG or MetaCyc, so a group may be only a fragment of its pathway.

1. Biotin:CoA ligase (AMP-forming) (rxn00792_c0), EC 6.2.1.11, 6.3.4.10, 6.3.4.11
   BIOT + ATP => PPi + Biotinyl-5-AMP  (cytosol)
   Genes: WP_094879919.1

2. Biotinyl-5'-AMP:apo-[carboxylase] ligase (AMP-forming) (rxn06864_c0), EC 6.3.4.10, 6.3.4.11, 6.3.4.15
   Biotinyl-5-AMP + Apo-[carboxylase] <=> Holo-[carboxylase] + AMP + H+  (cytosol)
   Genes: WP_094879919.1

3. S-Adenosyl-L-methionine:8-amino-7-oxononanoate aminotransferase (rxn02312_c0), EC 2.6.1.62
   8-Amino-7-oxononanoate + S-Adenosyl-L-methionine => 7-8-Diaminononanoate + S-Adenosyl-4-methylthio-2-oxobutanoate  (cytosol)

4. 7,8-Diaminononanoate:carbon-dioxide cyclo-ligase (rxn02277_c0), EC 6.3.3.3
   ATP + CO2 + 7-8-Diaminononanoate => ADP + Phosphate + 3 H+ + Dethiobiotin  (cytosol)